One subsystem of RBA model of The Consensus Genome-Scale Metabolic Model of Yeast (SchubertP/DeleteriousGenes), a genome-scale metabolic model of Saccharomyces cerevisiae S288C: 505 reactions and 32 genes (part 4 of 6).

- H2O [mitochondrial membrane] + cardiolipin (1-16:1, 2-16:1, 3-16:0, 4-18:1) [mitochondrial membrane] => H+ [mitochondrial membrane] + palmitate [mitochondrial membrane] + monolysocardiolipin (1-16:1, 2-16:1, 4-18:1) [mitochondrial membrane] + fwd efficiency r_2607_enzyme [cytoplasm]. CL (1-16:1, 2-16:1, 3-16:0, 4-18:1) phospholipase (3-position), mitochondrial membrane (EC 3.5.1.-), encoded by CLD1 [YGR110W]. PMID 22345606.
- H2O [mitochondrial membrane] + cardiolipin (1-18:1, 2-16:1, 3-18:0, 4-16:1) [mitochondrial membrane] => H+ [mitochondrial membrane] + stearate [mitochondrial membrane] + monolysocardiolipin (1-18:1, 2-16:1, 4-16:1) [mitochondrial membrane] + fwd efficiency r_2612_enzyme [cytoplasm]. CL (1-18:1, 2-16:1, 3-18:0, 4-16:1) phospholipase (3-position), mitochondrial membrane (EC 3.5.1.-), encoded by CLD1 [YGR110W]. PMID 22345606.
- H2O [mitochondrial membrane] + cardiolipin (1-16:1, 2-16:1, 3-18:0, 4-16:1) [mitochondrial membrane] => H+ [mitochondrial membrane] + stearate [mitochondrial membrane] + monolysocardiolipin (1-16:1, 2-16:1, 4-16:1) [mitochondrial membrane] + fwd efficiency r_2606_enzyme [cytoplasm]. CL (1-16:1, 2-16:1, 3-18:0, 4-16:1) phospholipase (3-position), mitochondrial membrane (EC 3.5.1.-), encoded by CLD1 [YGR110W]. PMID 22345606.
- H2O [mitochondrial membrane] + cardiolipin (1-18:1, 2-16:1, 3-16:0, 4-16:1) [mitochondrial membrane] => H+ [mitochondrial membrane] + palmitate [mitochondrial membrane] + monolysocardiolipin (1-18:1, 2-16:1, 4-16:1) [mitochondrial membrane] + fwd efficiency r_2611_enzyme [cytoplasm]. CL (1-18:1, 2-16:1, 3-16:0, 4-16:1) phospholipase (3-position), mitochondrial membrane (EC 3.5.1.-), encoded by CLD1 [YGR110W]. PMID 22345606.
- H2O [mitochondrial membrane] + cardiolipin (1-16:1, 2-16:1, 3-16:0, 4-16:1) [mitochondrial membrane] => H+ [mitochondrial membrane] + palmitate [mitochondrial membrane] + monolysocardiolipin (1-16:1, 2-16:1, 4-16:1) [mitochondrial membrane] + fwd efficiency r_2605_enzyme [cytoplasm]. CL (1-16:1, 2-16:1, 3-16:0, 4-16:1) phospholipase (3-position), mitochondrial membrane (EC 3.5.1.-), encoded by CLD1 [YGR110W]. PMID 22345606.
- H2O [mitochondrial membrane] + cardiolipin (1-16:0, 2-16:1, 3-16:0, 4-16:1) [mitochondrial membrane] => H+ [mitochondrial membrane] + palmitate [mitochondrial membrane] + monolysocardiolipin (1-16:0, 2-16:1, 4-16:1) [mitochondrial membrane] + fwd efficiency r_2602_enzyme [cytoplasm]. CL (1-16:0, 2-16:1, 3-16:0, 4-16:1) phospholipase (3-position), mitochondrial membrane (EC 3.5.1.-), encoded by CLD1 [YGR110W]. PMID 22345606.
- CDP-diacylglycerol (1-16:1, 2-16:1) [mitochondrial membrane] + phosphatidylglycerol (1-16:0, 2-16:1) [mitochondrial membrane] => 2 H+ [mitochondrial membrane] + CMP [mitochondrial membrane] + cardiolipin (1-16:1, 2-16:1, 3-16:0, 4-16:1) [mitochondrial membrane] + fwd efficiency r_2554_enzyme [cytoplasm]. CL synthase (1-16:1, 2-16:1, 3-16:0, 4-16:1), mitochondrial membrane (EC 2.7.8.41), encoded by CRD1 [YDL142C]. PMID 22345606.
- CDP-diacylglycerol (1-18:0, 2-16:1) [mitochondrial membrane] + phosphatidylglycerol (1-16:0, 2-16:1) [mitochondrial membrane] => 2 H+ [mitochondrial membrane] + CMP [mitochondrial membrane] + cardiolipin (1-18:0, 2-16:1, 3-16:0, 4-16:1) [mitochondrial membrane] + fwd efficiency r_2560_enzyme [cytoplasm]. CL synthase (1-18:0, 2-16:1, 3-16:0, 4-16:1), mitochondrial membrane (EC 2.7.8.41), encoded by CRD1 [YDL142C]. PMID 22345606.
- H2O [mitochondrial membrane] + cardiolipin (1-18:0, 2-16:1, 3-16:0, 4-16:1) [mitochondrial membrane] => H+ [mitochondrial membrane] + monolysocardiolipin (2-16:1, 3-16:0, 4-16:1) [mitochondrial membrane] + stearate [mitochondrial membrane] + fwd efficiency r_2590_enzyme [cytoplasm]. CL (1-18:0, 2-16:1, 3-16:0, 4-16:1) phospholipase (1-position), mitochondrial membrane (EC 3.5.1.-), encoded by CLD1 [YGR110W]. PMID 22345606.
- H2O [mitochondrial membrane] + cardiolipin (1-18:0, 2-16:1, 3-16:0, 4-16:1) [mitochondrial membrane] => H+ [mitochondrial membrane] + palmitate [mitochondrial membrane] + monolysocardiolipin (1-18:0, 2-16:1, 4-16:1) [mitochondrial membrane] + fwd efficiency r_2608_enzyme [cytoplasm]. CL (1-18:0, 2-16:1, 3-16:0, 4-16:1) phospholipase (3-position), mitochondrial membrane (EC 3.5.1.-), encoded by CLD1 [YGR110W]. PMID 22345606.
- CDP-diacylglycerol (1-18:1, 2-16:1) [mitochondrial membrane] + phosphatidylglycerol (1-16:0, 2-16:1) [mitochondrial membrane] => 2 H+ [mitochondrial membrane] + CMP [mitochondrial membrane] + cardiolipin (1-18:1, 2-16:1, 3-16:0, 4-16:1) [mitochondrial membrane] + fwd efficiency r_2566_enzyme [cytoplasm]. CL synthase (1-18:1, 2-16:1, 3-16:0, 4-16:1), mitochondrial membrane (EC 2.7.8.41), encoded by CRD1 [YDL142C]. PMID 22345606.
- CDP-diacylglycerol (1-16:0, 2-18:1) [mitochondrial membrane] + phosphatidylglycerol (1-16:0, 2-16:1) [mitochondrial membrane] => 2 H+ [mitochondrial membrane] + CMP [mitochondrial membrane] + cardiolipin (1-16:0, 2-18:1, 3-16:0, 4-16:1) [mitochondrial membrane] + fwd efficiency r_2572_enzyme [cytoplasm]. CL synthase (1-16:0, 2-18:1, 3-16:0, 4-16:1), mitochondrial membrane (EC 2.7.8.41), encoded by CRD1 [YDL142C]. PMID 22345606.
- H2O [mitochondrial membrane] + cardiolipin (1-16:0, 2-18:1, 3-16:0, 4-16:1) [mitochondrial membrane] => H+ [mitochondrial membrane] + palmitate [mitochondrial membrane] + monolysocardiolipin (2-18:1, 3-16:0, 4-16:1) [mitochondrial membrane] + fwd efficiency r_2596_enzyme [cytoplasm]. CL (1-16:0, 2-18:1, 3-16:0, 4-16:1) phospholipase (1-position), mitochondrial membrane (EC 3.5.1.-), encoded by CLD1 [YGR110W]. PMID 22345606.
- H2O [mitochondrial membrane] + cardiolipin (1-16:0, 2-18:1, 3-16:0, 4-16:1) [mitochondrial membrane] => H+ [mitochondrial membrane] + palmitate [mitochondrial membrane] + monolysocardiolipin (1-16:0, 2-18:1, 4-16:1) [mitochondrial membrane] + fwd efficiency r_2614_enzyme [cytoplasm]. CL (1-16:0, 2-18:1, 3-16:0, 4-16:1) phospholipase (3-position), mitochondrial membrane (EC 3.5.1.-), encoded by CLD1 [YGR110W]. PMID 22345606.
- CDP-diacylglycerol (1-16:1, 2-18:1) [mitochondrial membrane] + phosphatidylglycerol (1-16:0, 2-16:1) [mitochondrial membrane] => 2 H+ [mitochondrial membrane] + CMP [mitochondrial membrane] + cardiolipin (1-16:1, 2-18:1, 3-16:0, 4-16:1) [mitochondrial membrane] + fwd efficiency r_2578_enzyme [cytoplasm]. CL synthase (1-16:1, 2-18:1, 3-16:0, 4-16:1), mitochondrial membrane (EC 2.7.8.41), encoded by CRD1 [YDL142C]. PMID 22345606.
- H2O [mitochondrial membrane] + phosphatidylglycerol (1-16:0, 2-16:1) [mitochondrial membrane] => 2 H+ [mitochondrial membrane] + glycerol 3-phosphate [mitochondrial membrane] + diglyceride (1-16:0, 2-16:1) [mitochondrial membrane] + fwd efficiency r_3098_enzyme [cytoplasm]. PG phospholipase C (1-16:0, 2-16:1), mitochondrial membrane (EC 3.1.4.-), encoded by PGC1 [YPL206C]. PMID 22345606.
- CDP-diacylglycerol (1-16:1, 2-16:1) [mitochondrial membrane] + glycerol 3-phosphate [mitochondrial membrane] => CMP [mitochondrial membrane] + 3-(3-sn-phosphatidyl)-sn-glycerol 1-phosphate (1-16:1, 2-16:1) [mitochondrial membrane] + fwd efficiency r_2537_enzyme [cytoplasm]. phosphatidylglycerolphosphate synthase (1-16:1, 2-16:1), mitochondrial membrane (EC 2.7.8.5), encoded by PGS1 [YCL004W]. PMID 22345606.
- 3-(3-sn-phosphatidyl)-sn-glycerol 1-phosphate (1-16:1, 2-16:1) [mitochondrial membrane] + H2O [mitochondrial membrane] => 2 H+ [mitochondrial membrane] + phosphate [mitochondrial membrane] + phosphatidylglycerol (1-16:1, 2-16:1) [mitochondrial membrane] + fwd efficiency r_2543_enzyme [cytoplasm]. PGP phosphatase (1-16:1, 2-16:1), mitochondrial membrane (EC 3.1.3.27), encoded by GEP4 [YHR100C]. PMID 22345606.
- CDP-diacylglycerol (1-16:0, 2-16:1) [mitochondrial membrane] + phosphatidylglycerol (1-16:1, 2-16:1) [mitochondrial membrane] => 2 H+ [mitochondrial membrane] + CMP [mitochondrial membrane] + cardiolipin (1-16:0, 2-16:1, 3-16:1, 4-16:1) [mitochondrial membrane] + fwd efficiency r_2549_enzyme [cytoplasm]. CL synthase (1-16:0, 2-16:1, 3-16:1, 4-16:1), mitochondrial membrane (EC 2.7.8.41), encoded by CRD1 [YDL142C]. PMID 22345606.
- CDP-diacylglycerol (1-16:1, 2-16:1) [mitochondrial membrane] + phosphatidylglycerol (1-16:1, 2-16:1) [mitochondrial membrane] => 2 H+ [mitochondrial membrane] + CMP [mitochondrial membrane] + cardiolipin (1-16:1, 2-16:1, 3-16:1, 4-16:1) [mitochondrial membrane] + fwd efficiency r_2555_enzyme [cytoplasm]. CL synthase (1-16:1, 2-16:1, 3-16:1, 4-16:1), mitochondrial membrane (EC 2.7.8.41), encoded by CRD1 [YDL142C]. PMID 22345606.
- CDP-diacylglycerol (1-18:0, 2-16:1) [mitochondrial membrane] + phosphatidylglycerol (1-16:1, 2-16:1) [mitochondrial membrane] => 2 H+ [mitochondrial membrane] + CMP [mitochondrial membrane] + cardiolipin (1-18:0, 2-16:1, 3-16:1, 4-16:1) [mitochondrial membrane] + fwd efficiency r_2561_enzyme [cytoplasm]. CL synthase (1-18:0, 2-16:1, 3-16:1, 4-16:1), mitochondrial membrane (EC 2.7.8.41), encoded by CRD1 [YDL142C]. PMID 22345606.
- CDP-diacylglycerol (1-18:1, 2-16:1) [mitochondrial membrane] + phosphatidylglycerol (1-16:1, 2-16:1) [mitochondrial membrane] => 2 H+ [mitochondrial membrane] + CMP [mitochondrial membrane] + cardiolipin (1-18:1, 2-16:1, 3-16:1, 4-16:1) [mitochondrial membrane] + fwd efficiency r_2567_enzyme [cytoplasm]. CL synthase (1-18:1, 2-16:1, 3-16:1, 4-16:1), mitochondrial membrane (EC 2.7.8.41), encoded by CRD1 [YDL142C]. PMID 22345606.
- CDP-diacylglycerol (1-16:0, 2-18:1) [mitochondrial membrane] + phosphatidylglycerol (1-16:1, 2-16:1) [mitochondrial membrane] => 2 H+ [mitochondrial membrane] + CMP [mitochondrial membrane] + cardiolipin (1-16:0, 2-18:1, 3-16:1, 4-16:1) [mitochondrial membrane] + fwd efficiency r_2573_enzyme [cytoplasm]. CL synthase (1-16:0, 2-18:1, 3-16:1, 4-16:1), mitochondrial membrane (EC 2.7.8.41), encoded by CRD1 [YDL142C]. PMID 22345606.
- CDP-diacylglycerol (1-16:1, 2-18:1) [mitochondrial membrane] + phosphatidylglycerol (1-16:1, 2-16:1) [mitochondrial membrane] => 2 H+ [mitochondrial membrane] + CMP [mitochondrial membrane] + cardiolipin (1-16:1, 2-18:1, 3-16:1, 4-16:1) [mitochondrial membrane] + fwd efficiency r_2579_enzyme [cytoplasm]. CL synthase (1-16:1, 2-18:1, 3-16:1, 4-16:1), mitochondrial membrane (EC 2.7.8.41), encoded by CRD1 [YDL142C]. PMID 22345606.
- H2O [mitochondrial membrane] + phosphatidylglycerol (1-16:1, 2-16:1) [mitochondrial membrane] => 2 H+ [mitochondrial membrane] + glycerol 3-phosphate [mitochondrial membrane] + diglyceride (1-16:1, 2-16:1) [mitochondrial membrane] + fwd efficiency r_3099_enzyme [cytoplasm]. PG phospholipase C (1-16:1, 2-16:1), mitochondrial membrane (EC 3.1.4.-), encoded by PGC1 [YPL206C]. PMID 22345606.
- CDP-diacylglycerol (1-18:0, 2-16:1) [mitochondrial membrane] + glycerol 3-phosphate [mitochondrial membrane] => CMP [mitochondrial membrane] + 3-(3-sn-phosphatidyl)-sn-glycerol 1-phosphate (1-18:0, 2-16:1) [mitochondrial membrane] + fwd efficiency r_2538_enzyme [cytoplasm]. phosphatidylglycerolphosphate synthase (1-18:0, 2-16:1), mitochondrial membrane (EC 2.7.8.5), encoded by PGS1 [YCL004W]. PMID 22345606.
- 3-(3-sn-phosphatidyl)-sn-glycerol 1-phosphate (1-18:0, 2-16:1) [mitochondrial membrane] + H2O [mitochondrial membrane] => 2 H+ [mitochondrial membrane] + phosphate [mitochondrial membrane] + phosphatidylglycerol (1-18:0, 2-16:1) [mitochondrial membrane] + fwd efficiency r_2544_enzyme [cytoplasm]. PGP phosphatase (1-18:0, 2-16:1), mitochondrial membrane (EC 3.1.3.27), encoded by GEP4 [YHR100C]. PMID 22345606.
- CDP-diacylglycerol (1-16:0, 2-16:1) [mitochondrial membrane] + phosphatidylglycerol (1-18:0, 2-16:1) [mitochondrial membrane] => 2 H+ [mitochondrial membrane] + CMP [mitochondrial membrane] + cardiolipin (1-16:0, 2-16:1, 3-18:0, 4-16:1) [mitochondrial membrane] + fwd efficiency r_2550_enzyme [cytoplasm]. CL synthase (1-16:0, 2-16:1, 3-18:0, 4-16:1), mitochondrial membrane (EC 2.7.8.41), encoded by CRD1 [YDL142C]. PMID 22345606.
- H2O [mitochondrial membrane] + cardiolipin (1-16:0, 2-16:1, 3-18:0, 4-16:1) [mitochondrial membrane] => H+ [mitochondrial membrane] + palmitate [mitochondrial membrane] + monolysocardiolipin (2-16:1, 3-18:0, 4-16:1) [mitochondrial membrane] + fwd efficiency r_2586_enzyme [cytoplasm]. CL (1-16:0, 2-16:1, 3-18:0, 4-16:1) phospholipase (1-position), mitochondrial membrane (EC 3.5.1.-), encoded by CLD1 [YGR110W]. PMID 22345606.
- H2O [mitochondrial membrane] + cardiolipin (1-16:0, 2-16:1, 3-18:0, 4-16:1) [mitochondrial membrane] => H+ [mitochondrial membrane] + stearate [mitochondrial membrane] + monolysocardiolipin (1-16:0, 2-16:1, 4-16:1) [mitochondrial membrane] + fwd efficiency r_2603_enzyme [cytoplasm]. CL (1-16:0, 2-16:1, 3-18:0, 4-16:1) phospholipase (3-position), mitochondrial membrane (EC 3.5.1.-), encoded by CLD1 [YGR110W]. PMID 22345606.
- CDP-diacylglycerol (1-16:1, 2-16:1) [mitochondrial membrane] + phosphatidylglycerol (1-18:0, 2-16:1) [mitochondrial membrane] => 2 H+ [mitochondrial membrane] + CMP [mitochondrial membrane] + cardiolipin (1-16:1, 2-16:1, 3-18:0, 4-16:1) [mitochondrial membrane] + fwd efficiency r_2556_enzyme [cytoplasm]. CL synthase (1-16:1, 2-16:1, 3-18:0, 4-16:1), mitochondrial membrane (EC 2.7.8.41), encoded by CRD1 [YDL142C]. PMID 22345606.
- CDP-diacylglycerol (1-18:0, 2-16:1) [mitochondrial membrane] + phosphatidylglycerol (1-18:0, 2-16:1) [mitochondrial membrane] => 2 H+ [mitochondrial membrane] + CMP [mitochondrial membrane] + cardiolipin (1-18:0, 2-16:1, 3-18:0, 4-16:1) [mitochondrial membrane] + fwd efficiency r_2562_enzyme [cytoplasm]. CL synthase (1-18:0, 2-16:1, 3-18:0, 4-16:1), mitochondrial membrane (EC 2.7.8.41), encoded by CRD1 [YDL142C]. PMID 22345606.
- H2O [mitochondrial membrane] + cardiolipin (1-18:0, 2-16:1, 3-18:0, 4-16:1) [mitochondrial membrane] => H+ [mitochondrial membrane] + monolysocardiolipin (2-16:1, 3-18:0, 4-16:1) [mitochondrial membrane] + stearate [mitochondrial membrane] + fwd efficiency r_2592_enzyme [cytoplasm]. CL (1-18:0, 2-16:1, 3-18:0, 4-16:1) phospholipase (1-position), mitochondrial membrane (EC 3.5.1.-), encoded by CLD1 [YGR110W]. PMID 22345606.
- H2O [mitochondrial membrane] + cardiolipin (1-18:0, 2-16:1, 3-18:0, 4-16:1) [mitochondrial membrane] => H+ [mitochondrial membrane] + stearate [mitochondrial membrane] + monolysocardiolipin (1-18:0, 2-16:1, 4-16:1) [mitochondrial membrane] + fwd efficiency r_2609_enzyme [cytoplasm]. CL (1-18:0, 2-16:1, 3-18:0, 4-16:1) phospholipase (3-position), mitochondrial membrane (EC 3.5.1.-), encoded by CLD1 [YGR110W]. PMID 22345606.
- CDP-diacylglycerol (1-18:1, 2-16:1) [mitochondrial membrane] + phosphatidylglycerol (1-18:0, 2-16:1) [mitochondrial membrane] => 2 H+ [mitochondrial membrane] + CMP [mitochondrial membrane] + cardiolipin (1-18:1, 2-16:1, 3-18:0, 4-16:1) [mitochondrial membrane] + fwd efficiency r_2568_enzyme [cytoplasm]. CL synthase (1-18:1, 2-16:1, 3-18:0, 4-16:1), mitochondrial membrane (EC 2.7.8.41), encoded by CRD1 [YDL142C]. PMID 22345606.
- CDP-diacylglycerol (1-16:0, 2-18:1) [mitochondrial membrane] + phosphatidylglycerol (1-18:0, 2-16:1) [mitochondrial membrane] => 2 H+ [mitochondrial membrane] + CMP [mitochondrial membrane] + cardiolipin (1-16:0, 2-18:1, 3-18:0, 4-16:1) [mitochondrial membrane] + fwd efficiency r_2574_enzyme [cytoplasm]. CL synthase (1-16:0, 2-18:1, 3-18:0, 4-16:1), mitochondrial membrane (EC 2.7.8.41), encoded by CRD1 [YDL142C]. PMID 22345606.
- H2O [mitochondrial membrane] + cardiolipin (1-16:0, 2-18:1, 3-18:0, 4-16:1) [mitochondrial membrane] => H+ [mitochondrial membrane] + palmitate [mitochondrial membrane] + monolysocardiolipin (2-18:1, 3-18:0, 4-16:1) [mitochondrial membrane] + fwd efficiency r_2598_enzyme [cytoplasm]. CL (1-16:0, 2-18:1, 3-18:0, 4-16:1) phospholipase (1-position), mitochondrial membrane (EC 3.5.1.-), encoded by CLD1 [YGR110W]. PMID 22345606.
- H2O [mitochondrial membrane] + cardiolipin (1-16:0, 2-18:1, 3-18:0, 4-16:1) [mitochondrial membrane] => H+ [mitochondrial membrane] + stearate [mitochondrial membrane] + monolysocardiolipin (1-16:0, 2-18:1, 4-16:1) [mitochondrial membrane] + fwd efficiency r_2615_enzyme [cytoplasm]. CL (1-16:0, 2-18:1, 3-18:0, 4-16:1) phospholipase (3-position), mitochondrial membrane (EC 3.5.1.-), encoded by CLD1 [YGR110W]. PMID 22345606.
- CDP-diacylglycerol (1-16:1, 2-18:1) [mitochondrial membrane] + phosphatidylglycerol (1-18:0, 2-16:1) [mitochondrial membrane] => 2 H+ [mitochondrial membrane] + CMP [mitochondrial membrane] + cardiolipin (1-16:1, 2-18:1, 3-18:0, 4-16:1) [mitochondrial membrane] + fwd efficiency r_2580_enzyme [cytoplasm]. CL synthase (1-16:1, 2-18:1, 3-18:0, 4-16:1), mitochondrial membrane (EC 2.7.8.41), encoded by CRD1 [YDL142C]. PMID 22345606.
- H2O [mitochondrial membrane] + phosphatidylglycerol (1-18:0, 2-16:1) [mitochondrial membrane] => 2 H+ [mitochondrial membrane] + glycerol 3-phosphate [mitochondrial membrane] + diglyceride (1-18:0, 2-16:1) [mitochondrial membrane] + fwd efficiency r_3100_enzyme [cytoplasm]. PG phospholipase C (1-18:0, 2-16:1), mitochondrial membrane (EC 3.1.4.-), encoded by PGC1 [YPL206C]. PMID 22345606.
- CDP-diacylglycerol (1-18:1, 2-16:1) [mitochondrial membrane] + glycerol 3-phosphate [mitochondrial membrane] => CMP [mitochondrial membrane] + 3-(3-sn-phosphatidyl)-sn-glycerol 1-phosphate (1-18:1, 2-16:1) [mitochondrial membrane] + fwd efficiency r_2539_enzyme [cytoplasm]. phosphatidylglycerolphosphate synthase (1-18:1, 2-16:1), mitochondrial membrane (EC 2.7.8.5), encoded by PGS1 [YCL004W]. PMID 22345606.
- 3-(3-sn-phosphatidyl)-sn-glycerol 1-phosphate (1-18:1, 2-16:1) [mitochondrial membrane] + H2O [mitochondrial membrane] => 2 H+ [mitochondrial membrane] + phosphate [mitochondrial membrane] + phosphatidylglycerol (1-18:1, 2-16:1) [mitochondrial membrane] + fwd efficiency r_2545_enzyme [cytoplasm]. PGP phosphatase (1-18:1, 2-16:1), mitochondrial membrane (EC 3.1.3.27), encoded by GEP4 [YHR100C]. PMID 22345606.
- CDP-diacylglycerol (1-16:0, 2-16:1) [mitochondrial membrane] + phosphatidylglycerol (1-18:1, 2-16:1) [mitochondrial membrane] => 2 H+ [mitochondrial membrane] + CMP [mitochondrial membrane] + cardiolipin (1-16:0, 2-16:1, 3-18:1, 4-16:1) [mitochondrial membrane] + fwd efficiency r_2551_enzyme [cytoplasm]. CL synthase (1-16:0, 2-16:1, 3-18:1, 4-16:1), mitochondrial membrane (EC 2.7.8.41), encoded by CRD1 [YDL142C]. PMID 22345606.
- CDP-diacylglycerol (1-16:1, 2-16:1) [mitochondrial membrane] + phosphatidylglycerol (1-18:1, 2-16:1) [mitochondrial membrane] => 2 H+ [mitochondrial membrane] + CMP [mitochondrial membrane] + cardiolipin (1-16:1, 2-16:1, 3-18:1, 4-16:1) [mitochondrial membrane] + fwd efficiency r_2557_enzyme [cytoplasm]. CL synthase (1-16:1, 2-16:1, 3-18:1, 4-16:1), mitochondrial membrane (EC 2.7.8.41), encoded by CRD1 [YDL142C]. PMID 22345606.
- CDP-diacylglycerol (1-18:0, 2-16:1) [mitochondrial membrane] + phosphatidylglycerol (1-18:1, 2-16:1) [mitochondrial membrane] => 2 H+ [mitochondrial membrane] + CMP [mitochondrial membrane] + cardiolipin (1-18:0, 2-16:1, 3-18:1, 4-16:1) [mitochondrial membrane] + fwd efficiency r_2563_enzyme [cytoplasm]. CL synthase (1-18:0, 2-16:1, 3-18:1, 4-16:1), mitochondrial membrane (EC 2.7.8.41), encoded by CRD1 [YDL142C]. PMID 22345606.
- CDP-diacylglycerol (1-18:1, 2-16:1) [mitochondrial membrane] + phosphatidylglycerol (1-18:1, 2-16:1) [mitochondrial membrane] => 2 H+ [mitochondrial membrane] + CMP [mitochondrial membrane] + cardiolipin (1-18:1, 2-16:1, 3-18:1, 4-16:1) [mitochondrial membrane] + fwd efficiency r_2569_enzyme [cytoplasm]. CL synthase (1-18:1, 2-16:1, 3-18:1, 4-16:1), mitochondrial membrane (EC 2.7.8.41), encoded by CRD1 [YDL142C]. PMID 22345606.
- CDP-diacylglycerol (1-16:0, 2-18:1) [mitochondrial membrane] + phosphatidylglycerol (1-18:1, 2-16:1) [mitochondrial membrane] => 2 H+ [mitochondrial membrane] + CMP [mitochondrial membrane] + cardiolipin (1-16:0, 2-18:1, 3-18:1, 4-16:1) [mitochondrial membrane] + fwd efficiency r_2575_enzyme [cytoplasm]. CL synthase (1-16:0, 2-18:1, 3-18:1, 4-16:1), mitochondrial membrane (EC 2.7.8.41), encoded by CRD1 [YDL142C]. PMID 22345606.
- CDP-diacylglycerol (1-16:1, 2-18:1) [mitochondrial membrane] + phosphatidylglycerol (1-18:1, 2-16:1) [mitochondrial membrane] => 2 H+ [mitochondrial membrane] + CMP [mitochondrial membrane] + cardiolipin (1-16:1, 2-18:1, 3-18:1, 4-16:1) [mitochondrial membrane] + fwd efficiency r_2581_enzyme [cytoplasm]. CL synthase (1-16:1, 2-18:1, 3-18:1, 4-16:1), mitochondrial membrane (EC 2.7.8.41), encoded by CRD1 [YDL142C]. PMID 22345606.
- H2O [mitochondrial membrane] + phosphatidylglycerol (1-18:1, 2-16:1) [mitochondrial membrane] => 2 H+ [mitochondrial membrane] + glycerol 3-phosphate [mitochondrial membrane] + diglyceride (1-18:1, 2-16:1) [mitochondrial membrane] + fwd efficiency r_3101_enzyme [cytoplasm]. PG phospholipase C (1-18:1, 2-16:1), mitochondrial membrane (EC 3.1.4.-), encoded by PGC1 [YPL206C]. PMID 22345606.
- CDP-diacylglycerol (1-16:0, 2-18:1) [mitochondrial membrane] + glycerol 3-phosphate [mitochondrial membrane] => CMP [mitochondrial membrane] + 3-(3-sn-phosphatidyl)-sn-glycerol 1-phosphate (1-16:0, 2-18:1) [mitochondrial membrane] + fwd efficiency r_2540_enzyme [cytoplasm]. phosphatidylglycerolphosphate synthase (1-16:0, 2-18:1), mitochondrial membrane (EC 2.7.8.5), encoded by PGS1 [YCL004W]. PMID 22345606.
- 3-(3-sn-phosphatidyl)-sn-glycerol 1-phosphate (1-16:0, 2-18:1) [mitochondrial membrane] + H2O [mitochondrial membrane] => 2 H+ [mitochondrial membrane] + phosphate [mitochondrial membrane] + phosphatidylglycerol (1-16:0, 2-18:1) [mitochondrial membrane] + fwd efficiency r_2546_enzyme [cytoplasm]. PGP phosphatase (1-16:0, 2-18:1), mitochondrial membrane (EC 3.1.3.27), encoded by GEP4 [YHR100C]. PMID 22345606.
- CDP-diacylglycerol (1-16:0, 2-16:1) [mitochondrial membrane] + phosphatidylglycerol (1-16:0, 2-18:1) [mitochondrial membrane] => 2 H+ [mitochondrial membrane] + CMP [mitochondrial membrane] + cardiolipin (1-16:0, 2-16:1, 3-16:0, 4-18:1) [mitochondrial membrane] + fwd efficiency r_2552_enzyme [cytoplasm]. CL synthase (1-16:0, 2-16:1, 3-16:0, 4-18:1), mitochondrial membrane (EC 2.7.8.41), encoded by CRD1 [YDL142C]. PMID 22345606.
- H2O [mitochondrial membrane] + cardiolipin (1-16:0, 2-16:1, 3-16:0, 4-18:1) [mitochondrial membrane] => H+ [mitochondrial membrane] + palmitate [mitochondrial membrane] + monolysocardiolipin (2-16:1, 3-16:0, 4-18:1) [mitochondrial membrane] + fwd efficiency r_2588_enzyme [cytoplasm]. CL (1-16:0, 2-16:1, 3-16:0, 4-18:1) phospholipase (1-position), mitochondrial membrane (EC 3.5.1.-), encoded by CLD1 [YGR110W]. PMID 22345606.
- H2O [mitochondrial membrane] + cardiolipin (1-16:0, 2-16:1, 3-16:0, 4-18:1) [mitochondrial membrane] => H+ [mitochondrial membrane] + palmitate [mitochondrial membrane] + monolysocardiolipin (1-16:0, 2-16:1, 4-18:1) [mitochondrial membrane] + fwd efficiency r_2604_enzyme [cytoplasm]. CL (1-16:0, 2-16:1, 3-16:0, 4-18:1) phospholipase (3-position), mitochondrial membrane (EC 3.5.1.-), encoded by CLD1 [YGR110W]. PMID 22345606.
- CDP-diacylglycerol (1-16:1, 2-16:1) [mitochondrial membrane] + phosphatidylglycerol (1-16:0, 2-18:1) [mitochondrial membrane] => 2 H+ [mitochondrial membrane] + CMP [mitochondrial membrane] + cardiolipin (1-16:1, 2-16:1, 3-16:0, 4-18:1) [mitochondrial membrane] + fwd efficiency r_2558_enzyme [cytoplasm]. CL synthase (1-16:1, 2-16:1, 3-16:0, 4-18:1), mitochondrial membrane (EC 2.7.8.41), encoded by CRD1 [YDL142C]. PMID 22345606.
- CDP-diacylglycerol (1-18:0, 2-16:1) [mitochondrial membrane] + phosphatidylglycerol (1-16:0, 2-18:1) [mitochondrial membrane] => 2 H+ [mitochondrial membrane] + CMP [mitochondrial membrane] + cardiolipin (1-18:0, 2-16:1, 3-16:0, 4-18:1) [mitochondrial membrane] + fwd efficiency r_2564_enzyme [cytoplasm]. CL synthase (1-18:0, 2-16:1, 3-16:0, 4-18:1), mitochondrial membrane (EC 2.7.8.41), encoded by CRD1 [YDL142C]. PMID 22345606.
- H2O [mitochondrial membrane] + cardiolipin (1-18:0, 2-16:1, 3-16:0, 4-18:1) [mitochondrial membrane] => H+ [mitochondrial membrane] + monolysocardiolipin (2-16:1, 3-16:0, 4-18:1) [mitochondrial membrane] + stearate [mitochondrial membrane] + fwd efficiency r_2594_enzyme [cytoplasm]. CL (1-18:0, 2-16:1, 3-16:0, 4-18:1) phospholipase (1-position), mitochondrial membrane (EC 3.5.1.-), encoded by CLD1 [YGR110W]. PMID 22345606.
- H2O [mitochondrial membrane] + cardiolipin (1-18:0, 2-16:1, 3-16:0, 4-18:1) [mitochondrial membrane] => H+ [mitochondrial membrane] + palmitate [mitochondrial membrane] + monolysocardiolipin (1-18:0, 2-16:1, 4-18:1) [mitochondrial membrane] + fwd efficiency r_2610_enzyme [cytoplasm]. CL (1-18:0, 2-16:1, 3-16:0, 4-18:1) phospholipase (3-position), mitochondrial membrane (EC 3.5.1.-), encoded by CLD1 [YGR110W]. PMID 22345606.
- CDP-diacylglycerol (1-18:1, 2-16:1) [mitochondrial membrane] + phosphatidylglycerol (1-16:0, 2-18:1) [mitochondrial membrane] => 2 H+ [mitochondrial membrane] + CMP [mitochondrial membrane] + cardiolipin (1-18:1, 2-16:1, 3-16:0, 4-18:1) [mitochondrial membrane] + fwd efficiency r_2570_enzyme [cytoplasm]. CL synthase (1-18:1, 2-16:1, 3-16:0, 4-18:1), mitochondrial membrane (EC 2.7.8.41), encoded by CRD1 [YDL142C]. PMID 22345606.
- CDP-diacylglycerol (1-16:0, 2-18:1) [mitochondrial membrane] + phosphatidylglycerol (1-16:0, 2-18:1) [mitochondrial membrane] => 2 H+ [mitochondrial membrane] + CMP [mitochondrial membrane] + cardiolipin (1-16:0, 2-18:1, 3-16:0, 4-18:1) [mitochondrial membrane] + fwd efficiency r_2576_enzyme [cytoplasm]. CL synthase (1-16:0, 2-18:1, 3-16:0, 4-18:1), mitochondrial membrane (EC 2.7.8.41), encoded by CRD1 [YDL142C]. PMID 22345606.
- H2O [mitochondrial membrane] + cardiolipin (1-16:0, 2-18:1, 3-16:0, 4-18:1) [mitochondrial membrane] => H+ [mitochondrial membrane] + palmitate [mitochondrial membrane] + monolysocardiolipin (2-18:1, 3-16:0, 4-18:1) [mitochondrial membrane] + fwd efficiency r_2600_enzyme [cytoplasm]. CL (1-16:0, 2-18:1, 3-16:0, 4-18:1) phospholipase (1-position), mitochondrial membrane (EC 3.5.1.-), encoded by CLD1 [YGR110W]. PMID 22345606.
- H2O [mitochondrial membrane] + cardiolipin (1-16:0, 2-18:1, 3-16:0, 4-18:1) [mitochondrial membrane] => H+ [mitochondrial membrane] + palmitate [mitochondrial membrane] + monolysocardiolipin (1-16:0, 2-18:1, 4-18:1) [mitochondrial membrane] + fwd efficiency r_2616_enzyme [cytoplasm]. CL (1-16:0, 2-18:1, 3-16:0, 4-18:1) phospholipase (3-position), mitochondrial membrane (EC 3.5.1.-), encoded by CLD1 [YGR110W]. PMID 22345606.
- CDP-diacylglycerol (1-16:1, 2-18:1) [mitochondrial membrane] + phosphatidylglycerol (1-16:0, 2-18:1) [mitochondrial membrane] => 2 H+ [mitochondrial membrane] + CMP [mitochondrial membrane] + cardiolipin (1-16:1, 2-18:1, 3-16:0, 4-18:1) [mitochondrial membrane] + fwd efficiency r_2582_enzyme [cytoplasm]. CL synthase (1-16:1, 2-18:1, 3-16:0, 4-18:1), mitochondrial membrane (EC 2.7.8.41), encoded by CRD1 [YDL142C]. PMID 22345606.
- H2O [mitochondrial membrane] + phosphatidylglycerol (1-16:0, 2-18:1) [mitochondrial membrane] => 2 H+ [mitochondrial membrane] + glycerol 3-phosphate [mitochondrial membrane] + diglyceride (1-16:0, 2-18:1) [mitochondrial membrane] + fwd efficiency r_3102_enzyme [cytoplasm]. PG phospholipase C (1-16:0, 2-18:1), mitochondrial membrane (EC 3.1.4.-), encoded by PGC1 [YPL206C]. PMID 22345606.
- CDP-diacylglycerol (1-16:1, 2-18:1) [mitochondrial membrane] + glycerol 3-phosphate [mitochondrial membrane] => CMP [mitochondrial membrane] + 3-(3-sn-phosphatidyl)-sn-glycerol 1-phosphate (1-16:1, 2-18:1) [mitochondrial membrane] + fwd efficiency r_2541_enzyme [cytoplasm]. phosphatidylglycerolphosphate synthase (1-16:1, 2-18:1), mitochondrial membrane (EC 2.7.8.5), encoded by PGS1 [YCL004W]. PMID 22345606.
- 3-(3-sn-phosphatidyl)-sn-glycerol 1-phosphate (1-16:1, 2-18:1) [mitochondrial membrane] + H2O [mitochondrial membrane] => 2 H+ [mitochondrial membrane] + phosphate [mitochondrial membrane] + phosphatidylglycerol (1-16:1, 2-18:1) [mitochondrial membrane] + fwd efficiency r_2547_enzyme [cytoplasm]. PGP phosphatase (1-16:1, 2-18:1), mitochondrial membrane (EC 3.1.3.27), encoded by GEP4 [YHR100C]. PMID 22345606.
- CDP-diacylglycerol (1-16:0, 2-16:1) [mitochondrial membrane] + phosphatidylglycerol (1-16:1, 2-18:1) [mitochondrial membrane] => 2 H+ [mitochondrial membrane] + CMP [mitochondrial membrane] + cardiolipin (1-16:0, 2-16:1, 3-16:1, 4-18:1) [mitochondrial membrane] + fwd efficiency r_2553_enzyme [cytoplasm]. CL synthase (1-16:0, 2-16:1, 3-16:1, 4-18:1), mitochondrial membrane (EC 2.7.8.41), encoded by CRD1 [YDL142C]. PMID 22345606.
- CDP-diacylglycerol (1-16:1, 2-16:1) [mitochondrial membrane] + phosphatidylglycerol (1-16:1, 2-18:1) [mitochondrial membrane] => 2 H+ [mitochondrial membrane] + CMP [mitochondrial membrane] + cardiolipin (1-16:1, 2-16:1, 3-16:1, 4-18:1) [mitochondrial membrane] + fwd efficiency r_2559_enzyme [cytoplasm]. CL synthase (1-16:1, 2-16:1, 3-16:1, 4-18:1), mitochondrial membrane (EC 2.7.8.41), encoded by CRD1 [YDL142C]. PMID 22345606.
- CDP-diacylglycerol (1-18:0, 2-16:1) [mitochondrial membrane] + phosphatidylglycerol (1-16:1, 2-18:1) [mitochondrial membrane] => 2 H+ [mitochondrial membrane] + CMP [mitochondrial membrane] + cardiolipin (1-18:0, 2-16:1, 3-16:1, 4-18:1) [mitochondrial membrane] + fwd efficiency r_2565_enzyme [cytoplasm]. CL synthase (1-18:0, 2-16:1, 3-16:1, 4-18:1), mitochondrial membrane (EC 2.7.8.41), encoded by CRD1 [YDL142C]. PMID 22345606.
- CDP-diacylglycerol (1-18:1, 2-16:1) [mitochondrial membrane] + phosphatidylglycerol (1-16:1, 2-18:1) [mitochondrial membrane] => 2 H+ [mitochondrial membrane] + CMP [mitochondrial membrane] + cardiolipin (1-18:1, 2-16:1, 3-16:1, 4-18:1) [mitochondrial membrane] + fwd efficiency r_2571_enzyme [cytoplasm]. CL synthase (1-18:1, 2-16:1, 3-16:1, 4-18:1), mitochondrial membrane (EC 2.7.8.41), encoded by CRD1 [YDL142C]. PMID 22345606.
- CDP-diacylglycerol (1-16:0, 2-18:1) [mitochondrial membrane] + phosphatidylglycerol (1-16:1, 2-18:1) [mitochondrial membrane] => 2 H+ [mitochondrial membrane] + CMP [mitochondrial membrane] + cardiolipin (1-16:0, 2-18:1, 3-16:1, 4-18:1) [mitochondrial membrane] + fwd efficiency r_2577_enzyme [cytoplasm]. CL synthase (1-16:0, 2-18:1, 3-16:1, 4-18:1), mitochondrial membrane (EC 2.7.8.41), encoded by CRD1 [YDL142C]. PMID 22345606.
- CDP-diacylglycerol (1-16:1, 2-18:1) [mitochondrial membrane] + phosphatidylglycerol (1-16:1, 2-18:1) [mitochondrial membrane] => 2 H+ [mitochondrial membrane] + CMP [mitochondrial membrane] + cardiolipin (1-16:1, 2-18:1, 3-16:1, 4-18:1) [mitochondrial membrane] + fwd efficiency r_2583_enzyme [cytoplasm]. CL synthase (1-16:1, 2-18:1, 3-16:1, 4-18:1), mitochondrial membrane (EC 2.7.8.41), encoded by CRD1 [YDL142C]. PMID 22345606.
- H2O [mitochondrial membrane] + phosphatidylglycerol (1-16:1, 2-18:1) [mitochondrial membrane] => 2 H+ [mitochondrial membrane] + glycerol 3-phosphate [mitochondrial membrane] + diglyceride (1-16:1, 2-18:1) [mitochondrial membrane] + fwd efficiency r_3103_enzyme [cytoplasm]. PG phospholipase C (1-16:1, 2-18:1), mitochondrial membrane (EC 3.1.4.-), encoded by PGC1 [YPL206C]. PMID 22345606.
- CTP [mitochondrial membrane] + H+ [mitochondrial membrane] + phosphatidate (1-16:1, 2-16:1) [mitochondrial membrane] + rev efficiency r_2441_enzyme [cytoplasm] <=> diphosphate [mitochondrial membrane] + CDP-diacylglycerol (1-16:1, 2-16:1) [mitochondrial membrane] + fwd efficiency r_2441_enzyme [cytoplasm]. CDP-diacylglycerol synthase (1-16:1, 2-16:1), mitochondrial membrane (EC 2.7.7.41), encoded by TAM41 [YGR046W]. PMID 22345606.
- CTP [mitochondrial membrane] + H+ [mitochondrial membrane] + phosphatidate (1-18:0, 2-16:1) [mitochondrial membrane] + rev efficiency r_2442_enzyme [cytoplasm] <=> diphosphate [mitochondrial membrane] + CDP-diacylglycerol (1-18:0, 2-16:1) [mitochondrial membrane] + fwd efficiency r_2442_enzyme [cytoplasm]. CDP-diacylglycerol synthase (1-18:0, 2-16:1), mitochondrial membrane (EC 2.7.7.41), encoded by TAM41 [YGR046W]. PMID 22345606.
- CTP [mitochondrial membrane] + H+ [mitochondrial membrane] + phosphatidate (1-18:1, 2-16:1) [mitochondrial membrane] + rev efficiency r_2443_enzyme [cytoplasm] <=> diphosphate [mitochondrial membrane] + CDP-diacylglycerol (1-18:1, 2-16:1) [mitochondrial membrane] + fwd efficiency r_2443_enzyme [cytoplasm]. CDP-diacylglycerol synthase (1-18:1, 2-16:1), mitochondrial membrane (EC 2.7.7.41), encoded by TAM41 [YGR046W]. PMID 22345606.
- CTP [mitochondrial membrane] + H+ [mitochondrial membrane] + phosphatidate (1-16:0, 2-18:1) [mitochondrial membrane] + rev efficiency r_2444_enzyme [cytoplasm] <=> diphosphate [mitochondrial membrane] + CDP-diacylglycerol (1-16:0, 2-18:1) [mitochondrial membrane] + fwd efficiency r_2444_enzyme [cytoplasm]. CDP-diacylglycerol synthase (1-16:0, 2-18:1), mitochondrial membrane (EC 2.7.7.41), encoded by TAM41 [YGR046W]. PMID 22345606.
- CTP [mitochondrial membrane] + H+ [mitochondrial membrane] + phosphatidate (1-16:1, 2-18:1) [mitochondrial membrane] + rev efficiency r_2445_enzyme [cytoplasm] <=> diphosphate [mitochondrial membrane] + CDP-diacylglycerol (1-16:1, 2-18:1) [mitochondrial membrane] + fwd efficiency r_2445_enzyme [cytoplasm]. CDP-diacylglycerol synthase (1-16:1, 2-18:1), mitochondrial membrane (EC 2.7.7.41), encoded by TAM41 [YGR046W]. PMID 22345606.
- stearoyl-CoA [endoplasmic reticulum membrane] + sn-2-acyl-1-lysophosphatidylinositol (16:1) [endoplasmic reticulum membrane] + rev efficiency r_2462_enzyme [cytoplasm] <=> CoA [endoplasmic reticulum membrane] + 1-phosphatidyl-1D-myo-inositol (1-18:0, 2-16:1) [endoplasmic reticulum membrane] + fwd efficiency r_2462_enzyme [cytoplasm]. lysoPI acyltransferase (1-18:0, 2-16:1), ER membrane (EC 2.3.-.-), encoded by CST26 [YBR042C]. PMID 22345606.
- stearoyl-CoA [endoplasmic reticulum membrane] + sn-2-acyl-1-lysophosphatidylinositol (18:1) [endoplasmic reticulum membrane] + rev efficiency r_2463_enzyme [cytoplasm] <=> CoA [endoplasmic reticulum membrane] + 1-phosphatidyl-1D-myo-inositol (1-18:0, 2-18:1) [endoplasmic reticulum membrane] + fwd efficiency r_2463_enzyme [cytoplasm]. lysoPI acyltransferase (1-18:0, 2-18:1), ER membrane (EC 2.3.-.-), encoded by CST26 [YBR042C]. PMID 22345606.
- phosphatidyl-L-serine (1-16:0, 2-16:1) [mitochondrial membrane] => CO2 [mitochondrial membrane] + phosphatidylethanolamine (1-16:0, 2-16:1) [mitochondrial membrane] + fwd efficiency r_2464_enzyme [cytoplasm]. PS decarboxylase (1-16:0, 2-16:1), mitochondrial membrane (EC 4.1.1.65), encoded by PSD1 [YNL169C]. PMID 22345606.
- phosphatidyl-L-serine (1-16:1, 2-16:1) [mitochondrial membrane] => CO2 [mitochondrial membrane] + phosphatidylethanolamine (1-16:1, 2-16:1) [mitochondrial membrane] + fwd efficiency r_2465_enzyme [cytoplasm]. PS decarboxylase (1-16:1, 2-16:1), mitochondrial membrane (EC 4.1.1.65), encoded by PSD1 [YNL169C]. PMID 22345606.
- phosphatidyl-L-serine (1-18:0, 2-16:1) [mitochondrial membrane] => CO2 [mitochondrial membrane] + phosphatidylethanolamine (1-18:0, 2-16:1) [mitochondrial membrane] + fwd efficiency r_2466_enzyme [cytoplasm]. PS decarboxylase (1-18:0, 2-16:1), mitochondrial membrane (EC 4.1.1.65), encoded by PSD1 [YNL169C]. PMID 22345606.
- phosphatidyl-L-serine (1-18:1, 2-16:1) [mitochondrial membrane] => CO2 [mitochondrial membrane] + phosphatidylethanolamine (1-18:1, 2-16:1) [mitochondrial membrane] + fwd efficiency r_2467_enzyme [cytoplasm]. PS decarboxylase (1-18:1, 2-16:1), mitochondrial membrane (EC 4.1.1.65), encoded by PSD1 [YNL169C]. PMID 22345606.
- phosphatidyl-L-serine (1-16:0, 2-18:1) [mitochondrial membrane] => CO2 [mitochondrial membrane] + phosphatidylethanolamine (1-16:0, 2-18:1) [mitochondrial membrane] + fwd efficiency r_2468_enzyme [cytoplasm]. PS decarboxylase (1-16:0, 2-18:1), mitochondrial membrane (EC 4.1.1.65), encoded by PSD1 [YNL169C]. PMID 22345606.
- phosphatidyl-L-serine (1-16:1, 2-18:1) [mitochondrial membrane] => CO2 [mitochondrial membrane] + phosphatidylethanolamine (1-16:1, 2-18:1) [mitochondrial membrane] + fwd efficiency r_2469_enzyme [cytoplasm]. PS decarboxylase (1-16:1, 2-18:1), mitochondrial membrane (EC 4.1.1.65), encoded by PSD1 [YNL169C]. PMID 22345606.
- phosphatidyl-L-serine (1-18:0, 2-18:1) [mitochondrial membrane] => CO2 [mitochondrial membrane] + phosphatidylethanolamine (1-18:0, 2-18:1) [mitochondrial membrane] + fwd efficiency r_2470_enzyme [cytoplasm]. PS decarboxylase (1-18:0, 2-18:1), mitochondrial membrane (EC 4.1.1.65), encoded by PSD1 [YNL169C]. PMID 22345606.

Subsystem: Glycerophospholipid metabolism